beta-Lactam resistance - Rhodococcus pyridinivorans TG9
KEGG pathway rby01501
Organism: Rhodococcus pyridinivorans TG9 (Prokaryotes > Bacteria > Actinomycetota > Rhodococcus)
Derived from the reference map by orthology, which does not show that the pathway is active here.
Class: Human Diseases > Drug resistance: antimicrobial

## Interactions and regulation (reference wiring, genes placed by orthology)
- CEJ39_22405 [nagZ] indirectly inhibits CEJ39_15235 [blaI].
- CEJ39_15235 [blaI] represses expression of CEJ39_07160 [penP]/CEJ39_07170 [penP].
- CEJ39_07160 [penP]/CEJ39_07170 [penP] inhibits beta-Lactam antibiotics.
- beta-Lactam antibiotics inhibits CEJ39_16430 [ftsI].
- beta-Lactam antibiotics activates CEJ39_15240 [blaR1].
- CEJ39_15240 [blaR1] inhibits CEJ39_15235 [blaI].

## Genes
- CEJ39_22405: beta-glucosidase [K01207; EC 3.2.1.52]
- CEJ39_15240: Zn-dependent protease with chaperone function [K02172]
- CEJ39_15235: transcriptional regulator [K02171]
- CEJ39_07160: serine hydrolase [K17836; EC 3.5.2.6]
- CEJ39_07170: class A beta-lactamase [K17836; EC 3.5.2.6]
- CEJ39_16430: cell division protein FtsI [K03587; EC 3.4.16.4]

## Modules complete in this genome
- beta-Lactam resistance, Bla system (M00627)
